Glycine, serine and threonine metabolism in Belliella baltica (strain DSM 15883 / CIP 108006 / LMG 21964 / BA134)
Subsystem of Path2Models BMID000000142667, a genome-scale metabolic model of Belliella baltica (strain DSM 15883 / CIP 108006 / LMG 21964 / BA134). It holds 27 reactions and 32 genes.
The model assigns no subsystems; reactions are grouped by the KEGG pathway of their KEGG reaction, so a group may be only a fragment of its pathway. Arrows are two-way because the pipeline did not curate directions.

reaction | equation | compartment | EC | gene rule | PMID
MNXR1363_i: L-serine hydro-lyase (adding homocysteine; L-cystathionine-forming) | H2O + L-cystathionine dizwitterion <-> homocysteine zwitterion + L-serine | intracellular | 4.2.1.22 | Belba_3728 | -
MNXR949_i: Trimethylaminoacetate:L-homosysteine S-methyltransferase | homocysteine zwitterion + betaine <-> N,N-dimethylglycine zwitterion + L-methionine zwitterion | intracellular | 2.1.1.5 | Belba_2680 or Belba_3539 or Belba_3540 | -
MNXR2619_i: 5,10-Methylenetetrahydrofolate:glycine hydroxymethyltransferase | (6R)-5,10-methylenetetrahydrofolate + H2O + glycine <-> L-serine + (6S)-5,6,7,8-tetrahydrofolate | intracellular | 2.1.2.1 | Belba_1192 or Belba_1969 | -
MNXR4812_i: L-serine ammonia-lyase | NH4(+) + pyruvate <-> L-serine | intracellular | 4.2.1.13, 4.3.1.15, 4.3.1.17, 4.3.1.19 | Belba_1545 or Belba_2118 or Belba_1456 | -
MNXR58187_i: CDP-diacylglycerol:L-serine 3-phosphatidyltransferase | H(+) + CMP + 3-sn-phosphatidyl-L-serine <-> a CDP-diacylglycerol + L-serine | intracellular | 2.7.8.8 | Belba_0123 | -
MNXR5139_i: L-serine hydro-lyase [adding 1-C-(indol-3-yl)glycerol 3-phosphate; L-tryptophan and glyceraldehyde-3-phosphate-forming] | H2O + D-glyceraldehyde 3-phosphate + L-tryptophan zwitterion <-> L-serine + (1S,2R)-1-C-(indol-3-yl)glycerol 3-phosphate(2-) | intracellular | 4.2.1.20 | Belba_3405 or Belba_3406 | -
MNXR35532_i: L-serine hydro-lyase (adding hydrogen sulfide, L-cysteine-forming) | H2O + L-cysteine zwitterion <-> H(+) + L-serine + hydrogen sulfide | intracellular | 4.2.1.22, 4.4.1.1 | Belba_3728 | -
MNXR5465_i: L-Serine:glyoxylate aminotransferase | L-serine + glyoxylate <-> glycine + 3-hydroxypyruvate | intracellular | 2.6.1.45 | Belba_1192 | -
MNXR5056_i: L-Allothreonine acetaldehyde-lyase | glycine + acetaldehyde <-> L-allothreonine zwitterion | intracellular | 4.1.2.48, 4.1.2.49, 4.1.2.5 | Belba_1850 | -
MNXR5055_i: L-threonine acetaldehyde-lyase (glycine-forming) | glycine + acetaldehyde <-> L-threonine zwitterion | intracellular | 4.1.2.48, 4.1.2.5 | Belba_1850 | -
MNXR5058_i: L-threonine ammonia-lyase (2-oxobutanoate-forming) | NH4(+) + 2-oxobutanoate <-> L-threonine zwitterion | intracellular | 4.3.1.19 | Belba_1456 | -
MNXR5064_i: O-phospho-L-homoserine phosphate-lyase (adding water;L-threonine-forming) | O-phosphonato-L-homoserine(2-) + H2O <-> L-threonine zwitterion + phosphate | intracellular | 4.2.3.1, 4.2.99.2 | Belba_1348 | -
MNXR2743_i: Acetyl-CoA:glycine C-acetyltransferase | H(+) + CoA + L-2-amino-3-oxobutanoate <-> acetyl-CoA(4-) + glycine | intracellular | 2.3.1.29, 2.3.1.37 | Belba_0162 or Belba_2111 | -
MNXR55549_i: glycine:lipoylprotein oxidoreductase (decarboxylating and acceptor-aminomethylating) | CO(2) + S(8)-aminomethyldihydrolipoylprotein <-> glycine + lipoylprotein | intracellular | 1.4.4.2 | Belba_1549 | -
MNXR2572_i: dihydrolipoylprotein:NAD+ oxidoreductase | H(+) + NADH(2-) + lipoylprotein <-> dihydrolipoylprotein + NAD(+) | intracellular | 1.8.1.4 | Belba_1343 or Belba_1843 | -
MNXR55550_i: S-aminomethyldihydrolipoylprotein:(6S)-tetrahydrofolate aminomethyltransferase (ammonia-forming) | NH4(+) + dihydrolipoylprotein + (6R)-5,10-methylenetetrahydrofolate <-> (6S)-5,6,7,8-tetrahydrofolate + S(8)-aminomethyldihydrolipoylprotein | intracellular | 2.1.2.10 | Belba_1969 or Belba_1192 | -
MNXR4184_i: 3-Phospho-D-glycerate:NAD+ 2-oxidoreductase | H(+) + NADH(2-) + 3-phospho-hydroxypyruvate <-> 3-phospho-D-glycerate + NAD(+) | intracellular | 1.1.1.95 | Belba_3032 or Belba_3372 | -
MNXR4195_i: 2-Phospho-D-glycerate 2,3-phosphomutase | 3-phospho-D-glycerate <-> 2-phospho-D-glycerate | intracellular | 5.4.2.1, 5.4.2.4 | Belba_1164 or Belba_2245 | -
MNXR2756_i: ATP:(R)-glycerate 3-phosphotransferase | H(+) + 3-phospho-D-glycerate + ADP <-> D-glycerate + ATP | intracellular | 2.7.1.31 | Belba_2627 | -
MNXR2769_i: D-Glycerate:NAD+ 2-oxidoreductase | H(+) + NADH(2-) + 3-hydroxypyruvate <-> D-glycerate + NAD(+) | intracellular | 1.1.1.26, 1.1.1.29, 1.1.1.79, 1.1.1.81 | Belba_3029 | -
MNXR3016_i: D-Glycerate:NADP+ 2-oxidoreductase | H(+) + 3-hydroxypyruvate + NADPH <-> D-glycerate + NADP(+) | intracellular | 1.1.1.79, 1.1.1.81, 1.1.1.92 | Belba_3029 | -
MNXR832_i: L-Aspartate-4-semialdehyde:NADP+ oxidoreductase (phosphorylating) | H(+) + 4-phosphonato-L-aspartic acid(2-) + NADPH <-> L-aspartate 4-semialdehyde + NADP(+) + phosphate | intracellular | 1.2.1.11 | Belba_0743 | -
MNXR3044_i: L-Homoserine:NAD+ oxidoreductase | H(+) + NADH(2-) + L-aspartate 4-semialdehyde <-> L-homoserine zwitterion + NAD(+) | intracellular | 1.1.1.3 | Belba_1350 or Belba_3576 | -
MNXR3047_i: ATP:L-homoserine O-phosphotransferase | H(+) + O-phosphonato-L-homoserine(2-) + ADP <-> ATP + L-homoserine zwitterion | intracellular | 2.7.1.39 | Belba_1349 | -
MNXR3045_i: L-homoserine:NADP+ oxidoreductase | H(+) + L-aspartate 4-semialdehyde + NADPH <-> L-homoserine zwitterion + NADP(+) | intracellular | 1.1.1.3 | Belba_1350 or Belba_3576 | -
MNXR861_i: ATP:L-aspartate 4-phosphotransferase | ATP + L-aspartate(1-) <-> 4-phosphonato-L-aspartic acid(2-) + ADP | intracellular | 2.7.2.4 | Belba_1151 or Belba_1350 or Belba_1601 | -
MNXR32268_i: 3-Phosphoserine:2-oxoglutarate aminotransferase | 2-oxoglutarate + O-phospho-L-serine <-> 3-phospho-hydroxypyruvate + L-glutamate | intracellular | 2.6.1.52 | Belba_0512 | -